JB_bin_3_pep (JianfengLiu1/Biohydrogen_GEMs_iMeta): Nucleotides
Organism: an organism or community that the file does not name
4 reactions and 2 genes.
The model file names no subsystems; reactions are grouped by the subsystem or pathway that their identifiers have in BiGG, VMH, KEGG or MetaCyc, so a group may be only a fragment of its pathway.

- DAMP + DATP <-> 2 DADP in the cytosol. Adenylate kinase (d form), encoded by JB_bin_3_GM001583. MetaNetX MNXR95454.
- CMP + CTP <-> 2 CDP in the cytosol. Adenylate kinase, encoded by JB_bin_3_GM001583. MetaNetX MNXR96876.
- CTP + DCMP <-> CDP + DCDP in the cytosol. Adenylate kinase, encoded by JB_bin_3_GM001583. MetaNetX MNXR97054.
- DUDP + H2O -> DUMP + H+ + Phosphate in the cytosol. Nucleoside-diphosphatase (dUDP) (EC 3.6.1.23), encoded by JB_bin_3_GM001842. MetaNetX MNXR101932.

Genes: JB_bin_3_GM001583, JB_bin_3_GM001842